One subsystem of pviv (Chenmengpin/computational-biology), a genome-scale metabolic model of an organism or community that the file does not name: 7 reactions and 2 genes.

- ATP + GDP <=> ADP + GTP in the cytosol. nucleoside-diphosphate kinase (ATP:GDP) (EC 2.7.4.6), encoded by PVX_113450 or PVX_115285.
- ATP + UDP <=> ADP + UTP in the cytosol. nucleoside-diphosphate kinase (ATP:UDP) (EC 2.7.4.6), encoded by PVX_115285 or PVX_113450.
- ATP + CDP <=> ADP + CTP in the cytosol. nucleoside-diphosphate kinase (ATP:CDP) (EC 2.7.4.6), encoded by PVX_115285 or PVX_113450.
- ATP + dTDP <=> ADP + dTTP in the cytosol. nucleoside-diphosphate kinase (ATP:dTDP) (EC 2.7.4.6), encoded by PVX_115285 or PVX_113450.
- ATP + dGDP <=> ADP + dGTP in the cytosol. nucleoside-diphosphate kinase (ATP:dGDP) (EC 2.7.4.6), encoded by PVX_115285 or PVX_113450.
- ATP + dCDP <=> ADP + dCTP in the cytosol. nucleoside-diphosphate kinase (ATP:dCDP) (EC 2.7.4.6), encoded by PVX_115285 or PVX_113450.
- ATP + dADP <=> ADP + dATP in the cytosol. nucleoside-diphosphate kinase (ATP:dADP) (EC 2.7.4.6), encoded by PVX_115285 or PVX_113450.

Genes: PVX_113450, PVX_115285

Subsystem: Purine and Pyrimidine Biosynthesis;Dolichol metabolism;Purine metabolism;Pyrimidine metabolism